One subsystem of MJR8396C (wtscott31/megasphaera-mjr8396c-gem), a genome-scale metabolic model of an organism or community that the file does not name: 6 reactions and 3 genes.

1. BAI3OXO-OXRED-RXN, EC 1.3.1.115
   NAD + 3-dehydrocholoyl-CoA -> H+ + NADH + 3-dehydro-delta4-choloyl-CoA  (cytosol)
   Genes: KQ958146_1_10 or KQ958210_1_21

2. 3-dehydro-bile acid Δ4,6-reductase, EC 1.3.1.116
   H+ + NADH + 12alpha-Hydroxy-3-oxochola-4,6-dienoate -> NAD + 12-alpha-hydroxy-3 oxochol-4-enoate  (cytosol)
   Genes: KQ958146_1_10 or KQ958210_1_21

3. rxn43871_c0, EC 1.3.1.114
   H+ + NADH + 12-alpha-hydroxy-3 oxochol-4-enoate -> NAD + (5beta,12alpha)-12-hydroxy-3-oxocholan-24-oate  (cytosol)
   Genes: KQ958179_1_71

4. 3-oxocholoyl-CoA 4-desaturase, EC 1.3.1.115
   NAD + 3-dehydrochenodeoxycholoyl-CoA <-> H+ + NADH + 7alpha-hydroxy-3-oxochol-4-en-24-oyl-CoA  (cytosol)
   Genes: KQ958146_1_10 or KQ958210_1_21

5. 3-dehydro-bile acid Δ4,6-reductase, EC 1.3.1.116
   H+ + NADH + 3-oxochol-4,6-dienoate-c0 -> NAD + 3-oxochol-4-en-24-oate-c0  (cytosol)
   Genes: KQ958146_1_10 or KQ958210_1_21

6. 3-dehydro-bile acid Δ4,6-reductase, EC 1.3.1.114
   H+ + NADH + 3-oxochol-4-en-24-oate-c0 -> NAD + 3-Oxo-5beta-cholanate  (cytosol)
   Genes: KQ958179_1_71

Genes: KQ958146_1_10, KQ958210_1_21, KQ958179_1_71

Subsystem: BAI-PWY